One subsystem of Dechloromonas_aromatica_RCB_SEED_model (elenagasl/regolith-fertilization-models), a genome-scale metabolic model of Dechloromonas aromatica RCB: 19 reactions and 25 genes.
The model file names no subsystems; reactions are grouped by the subsystem or pathway that their identifiers have in BiGG, VMH, KEGG or MetaCyc, so a group may be only a fragment of its pathway.

1. ITP oxaloacetate carboxy lyase adding ITP phosphoenolpyruvate forming, EC 4.1.1.32
   Oxaloacetate + ITP <=> CO2 + Phosphoenolpyruvate + IDP  (cytosol_0)
   Genes: fig|159087.6.peg.3122

2. ATP pyruvate 2 O phosphotransferase, EC 2.7.1.40
   ATP + Pyruvate <=> ADP + Phosphoenolpyruvate + H+  (cytosol_0)
   Genes: fig|159087.6.peg.3577 or fig|159087.6.peg.2115

3. 2 phospho D glycerate hydro lyase phosphoenolpyruvate forming, EC 4.2.1.11
   2-Phospho-D-glycerate <=> H2O + Phosphoenolpyruvate  (cytosol_0)
   Genes: fig|159087.6.peg.2361 or fig|159087.6.peg.1599

4. GTP oxaloacetate carboxy lyase adding GTPphosphoenolpyruvate forming, EC 4.1.1.32
   Oxaloacetate + GTP => CO2 + GDP + Phosphoenolpyruvate  (cytosol_0)
   Genes: fig|159087.6.peg.674 or fig|159087.6.peg.3122

5. acetyl-CoA:enzyme N6-(dihydrolipoyl)lysine S-acetyltransferase, EC 2.3.1.12
   Acetyl-CoA + Dihydrolipoamide <=> CoA + S-Acetyldihydrolipoamide  (cytosol_0)
   Genes: fig|159087.6.peg.447

6. 2-(alpha-Hydroxyethyl)thiamine diphosphate:lipoamide, EC 1.2.4.1
   Lipoamide + 2-Hydroxyethyl-ThPP <=> TPP + S-Acetyldihydrolipoamide  (cytosol_0)
   Genes: fig|159087.6.peg.448

7. pyruvate thiamin diphosphate acetaldehydetransferase decarboxylating, EC 1.2.4.1, 2.2.1.6, 4.1.1.1
   Pyruvate + TPP + H+ => CO2 + 2-Hydroxyethyl-ThPP  (cytosol_0)
   Genes: ((fig|159087.6.peg.1604 or fig|159087.6.peg.3053) and (fig|159087.6.peg.1605 or fig|159087.6.peg.3054)) or fig|159087.6.peg.448

8. ATP beta D glucose 6 phosphotransferase, EC 2.7.1.1, 2.7.1.2
   ATP + beta-D-Glucose <=> ADP + H+ + beta-D-Glucose 6-phosphate  (cytosol_0)
   Genes: fig|159087.6.peg.600

9. beta-D-Glucose 6-phosphate ketol-isomerase, EC 5.3.1.9
   beta-D-Glucose 6-phosphate <=> D-fructose-6-phosphate  (cytosol_0)
   Genes: fig|159087.6.peg.588

10. alpha-D-Glucose 6-phosphate ketol-isomerase, EC 5.1.3.15, 5.3.1.9
   D-glucose-6-phosphate <=> beta-D-Glucose 6-phosphate  (cytosol_0)
   Genes: fig|159087.6.peg.588

11. 2-Phospho-D-glycerate 2,3-phosphomutase, EC 5.4.2.1, 5.4.2.11, 5.4.2.12
   2-Phospho-D-glycerate <=> 3-Phosphoglycerate  (cytosol_0)
   Genes: fig|159087.6.peg.240

12. ATP:3-phospho-D-glycerate 1-phosphotransferase, EC 2.7.2.3
   ATP + 3-Phosphoglycerate <=> ADP + 1,3-Bisphospho-D-glycerate  (cytosol_0)
   Genes: fig|159087.6.peg.3576

13. D-Glyceraldehyde-3-phosphate:NAD+ oxidoreductase(phosphorylating), EC 1.2.1.12, 1.2.1.59
   NAD + Phosphate + Glyceraldehyde3-phosphate <=> NADH + H+ + 1,3-Bisphospho-D-glycerate  (cytosol_0)
   Genes: fig|159087.6.peg.3608 or fig|159087.6.peg.3574

14. 3 phospho D glycerate 1 2 phosphomutase, EC 5.4.2.1, 5.4.2.4
   H+ + 1,3-Bisphospho-D-glycerate <=> DPG  (cytosol_0)
   Genes: fig|159087.6.peg.3285

15. D-Glyceraldehyde-3-phosphate:NADP+ oxidoreductase(phosphorylating), EC 1.2.1.13, 1.2.1.59
   NADPH + H+ + 1,3-Bisphospho-D-glycerate => NADP + Phosphate + Glyceraldehyde3-phosphate  (cytosol_0)
   Genes: fig|159087.6.peg.3729

16. D glyceraldehyde 3 phosphate aldose ketose isomerase, EC 5.3.1.1
   Glyceraldehyde3-phosphate <=> Glycerone-phosphate  (cytosol_0)
   Genes: fig|159087.6.peg.946

17. Ethanol:NAD+ oxidoreductase, EC 1.1.1.1, 1.1.1.71
   NAD + Ethanol <=> NADH + H+ + Acetaldehyde  (cytosol_0)
   Genes: fig|159087.6.peg.1338 or fig|159087.6.peg.1338

18. Acetaldehyde:NAD+ oxidoreductase, EC 1.2.1.3, 1.2.1.5
   H2O + NAD + Acetaldehyde => NADH + Acetate + 2 H+  (cytosol_0)
   Genes: fig|159087.6.peg.1007 or fig|159087.6.peg.681

19. alpha-D-Glucose 1-phosphate 1,6-phosphomutase, EC 5.4.2.2, 5.4.2.5
   Glucose-1-phosphate <=> D-glucose-6-phosphate  (cytosol_0)
   Genes: fig|159087.6.peg.3285 or fig|159087.6.peg.1429

Genes: fig|159087.6.peg.448, fig|159087.6.peg.3122, fig|159087.6.peg.3577, fig|159087.6.peg.2115, fig|159087.6.peg.3608, fig|159087.6.peg.3574, fig|159087.6.peg.1007, fig|159087.6.peg.681, fig|159087.6.peg.674, fig|159087.6.peg.588, fig|159087.6.peg.946, fig|159087.6.peg.447, fig|159087.6.peg.600, fig|159087.6.peg.3576, fig|159087.6.peg.240, fig|159087.6.peg.1338, fig|159087.6.peg.1604, fig|159087.6.peg.3053, fig|159087.6.peg.1605, fig|159087.6.peg.3054, fig|159087.6.peg.2361, fig|159087.6.peg.1599, fig|159087.6.peg.3285, fig|159087.6.peg.3729, fig|159087.6.peg.1429

Subsystem: Glycolysis / Gluconeogenesis